Reactions with no subsystem in Escherichia coli 9 0111
Subsystem of AGORA2 Escherichia coli 9 0111, a genome-scale metabolic model of Escherichia coli 9 0111, version 2.01. It holds 39 reactions and 18 genes.

1. ATP synthase (four protons for one ATP), periplasmatic (ATPS4pp)
   ADP [cytosol] + 4 H+ [periplasm] + phosphate [cytosol] → ATP [cytosol] + H2O [cytosol] + 3 H+ [cytosol]

2. cytochrome oxidase bd (ubiquinol-8: 2 protons), periplasmatic (CYTBDpp)
   2 H+ [cytosol] + 0.5 O2 [cytosol] + Ubiquinol-8 [cytosol] → H2O [cytosol] + 2 H+ [periplasm] + Ubiquinone-8 [cytosol]

3. formate dehydrogenase (quinone-8: 2 protons), periplasmatic (FDH2pp)
   Formate [cytosol] + 3 H+ [cytosol] + Ubiquinone-8 [cytosol] → CO2 [cytosol] + 2 H+ [periplasm] + Ubiquinol-8 [cytosol]

4. FMNH2-dependent monooxygenase (FDMO), EC 1.14.14.5
   Reduced FMN + Isethionic acid + O2 → FMN + glycolaldehyde + H2O + H+ + Sulfite  (cytosol)
   Genes: WP_000055996.1 or EC90111_RS14130
   MetaNetX MNXR82815

5. FMNH2-dependent monooxygenase (methanesulfonate) (FDMO2), EC 1.14.14.34, 1.14.14.5, 1.14.14.
   Reduced FMN + methanesulfonate + O2 → formaldehyde + FMN + H2O + H+ + Sulfite  (cytosol)
   Genes: WP_000055996.1 or EC90111_RS14130
   MetaNetX MNXR82816

6. FMNH2-dependent monooxygenase (ethanesulfonate) (FDMO3)
   ethanesulfonate + Reduced FMN + O2 → Acetaldehyde + FMN + H2O + H+ + Sulfite  (cytosol)
   Genes: EC90111_RS14130 or WP_000055996.1
   MetaNetX MNXR82817

7. FMNH2-dependent monooxygenase (butanesulfonate) (FDMO4), EC 1.14.14.5
   butanesulfonate + Reduced FMN + O2 → Butanal + FMN + H2O + H+ + Sulfite  (cytosol)
   Genes: EC90111_RS14130 or WP_000055996.1
   MetaNetX MNXR82818

8. FMN-dependent monooxygenase (hexanesulfonate) (FDMO5)
   Reduced FMN + hexanesulfonate + O2 → FMN + H2O + H+ + hexanal + Sulfite  (cytosol)
   Genes: WP_000055996.1 or EC90111_RS14130
   MetaNetX MNXR94327

9. FMNH2-dependent monooxygenase (sulfoacetate) (FDMO6)
   Reduced FMN + O2 + sulfoacetate → FMN + glyoxylate + H2O + H+ + Sulfite  (cytosol)
   Genes: EC90111_RS14130 or WP_000055996.1
   MetaNetX MNXR82820

10. Fe2 NAD oxidoreductase (FE2DH)
   2 Fe2+ + H+ + NAD+ ⇌ 2 Fe3+ + NADH  (cytosol)
   Genes: EC90111_RS11810
   MetaNetX MNXR7459

11. bio1
   0.0030965 10-Formyltetrahydrofolate + 0.0030965 2-Demethylmenaquinone 8 + 0.0030965 5-Methyltetrahydrofolate + 0.0030965 acyl carrier protein + 0.025011 Peptidoglycan polymer (n subunits) + 0.0030965 Adenosylcobalamin + 0.42793 L-alanine + 0.0030965 S-Adenosyl-L-methionine + 0.2467 L-arginine + 0.20083 L-asparagine + 0.20083 L-aspartate + 40.1102 ATP + 0.0030965 calcium(2+) + 0.0030965 Chloride + 0.010648 cardiolipin (tetraoctadecanoyl, n-C18:0) + 0.010648 cardiolipin (14-methyl-hexadecanoyl, anteiso-C17) + 0.010648 cardiolipin (15-methyl-hexadecanoyl, iso-C17) + 0.0030965 CoA + 0.0030965 Co2+ + 0.025011 core oligosaccharide lipid A + 0.084104 CTP + 0.0030965 Cu2+ + 0.076147 L-cysteine + 0.015828 dATP + 0.016213 dCTP + 0.016213 dGTP + DNA replication + 0.02504 dTDP-L-rhamnose + 0.015828 dTTP + 0.0030965 FAD + 0.0030965 Fe2+ + 0.0030965 Fe3+ + 0.21909 L-glutamine + 0.21909 L-glutamate + 0.50987 Glycine + 0.0030965 Reduced glutathione + 0.13541 GTP + 35.5403 H2O + 0.079264 L-histidine + 0.2418 L-isoleucine + 0.0030965 potassium + 0.02504 KDO(2)-lipid IV(A) with laurate + 0.37539 L-leucine + 0.28544 L-lysine + 0.1278 L-methionine + 0.0030965 magnesium + 0.0030965 Mn2+ + 0.0030965 Menaquinone 8 + 0.0030965 NAD+ + 0.0030965 NADP+ + 0.010648 phosphatidylethanolamine (dioctadecanoyl, n-C18:0) + 0.010648 Phosphatidylethanolamine (14-methyl-hexadecanoyl, anteiso-C17) + 0.010648 Phosphatidylethanolamine (15-methyl-hexadecanoyl, iso-C17) + 0.010648 Phosphatidylglycerol (dioctadecanoyl, n-C18:0) + 0.010648 Phosphatidylglycerol (14-methyl-hexadecanoyl, anteiso-C17) + 0.010648 Phosphatidylglycerol (15-methyl-hexadecanoyl, iso-C17) + 0.15452 L-phenylalanine + 0.0030965 Protoheme + 0.18435 L-proline + Protein biosynthesis + 0.0030965 Putrescine + 0.0030965 Pyridoxal 5-phosphate + 0.0030965 Ubiquinone-8 + 0.0030965 Riboflavin + RNA transcription + 0.17946 L-serine + 0.0030965 Siroheme + 0.0030965 sulfate + 0.0030965 Spermidine + 0.0030965 5,6,7,8-Tetrahydrofolate + 0.0030965 Thiamine diphosphate + 0.21107 L-threonine + 0.047202 L-tryptophan + 0.12068 L-tyrosine + 0.025011 Undecaprenyl diphosphate + 0.090832 UTP + 0.35223 L-valine + 0.0030965 Zinc → 0.025011 Peptidoglycan polymer (n-1 subunits) + 40 ADP + 0.0030965 apoprotein + Produced biomass + 0.0030965 Cobinamide + 0.0030965 5,6-Dimethylbenzimidazole + 40 H+ + 39.9969 phosphate + 0.4846 Diphosphate  (cytosol)

12. flavin reductase (NAD) (FLVRx), EC 1.5.1.36, 1.5.1.41
   H+ + NADH + Riboflavin → NAD+ + Reduced riboflavin  (cytosol)
   Genes: EC90111_RS03070
   MetaNetX MNXR82867

13. frdo (FRDO), EC 1.18.1.2
   Reduced ferredoxin + NADP+ → Oxidized ferredoxin + H+ + NADPH  (cytosol)
   Genes: WP_000796320.1 or EC90111_RS18200

14. hydrogen:ferredoxin oxidoreductase (HYD4), EC 1.12.7.2
   Reduced ferredoxin → Oxidized ferredoxin + Hydrogen  (cytosol)

15. hydrogenase (ubiquinone-8: 2 protons), periplasmatic (HYD1pp)
   Hydrogen [cytosol] + 2 H+ [cytosol] + Ubiquinone-8 [cytosol] → 2 H+ [periplasm] + Ubiquinol-8 [cytosol]

16. Hydrogenase (menaquinone8: 2 protons), periplasmatic (HYD2pp)
   Hydrogen [cytosol] + 2 H+ [cytosol] + Menaquinone 8 [cytosol] → 2 H+ [periplasm] + Menaquinol 8 [cytosol]

17. Cytochrome oxidase, proton pump (Menaquinol), periplasmatic (CYOmqpp)
   4 H+ [cytosol] + Menaquinol 8 [cytosol] + 0.5 O2 [cytosol] → H2O [cytosol] + 4 H+ [periplasm] + Menaquinone 8 [cytosol]

18. NADH dehydrogenase (menaquinone-8 & 0 protons) (NADH10), EC 1.6.5.3
   H+ + Menaquinone 8 + NADH → Menaquinol 8 + NAD+  (cytosol)
   Genes: WP_000211045.1 or EC90111_RS25615
   MetaNetX MNXR83428

19. cytochrome oxidase bd (menaquinol-8: 2 protons), periplasmatic (CYTBD2pp)
   2 H+ [cytosol] + Menaquinol 8 [cytosol] + 0.5 O2 [cytosol] → H2O [cytosol] + 2 H+ [periplasm] + Menaquinone 8 [cytosol]

20. Dimethyl sulfoxide reductase (Menaquinol 8) (DMSOR1), EC 1.8.5.3
   Dimethyl sulfoxide + Menaquinol 8 → Dimethyl sulfide + H2O + Menaquinone 8  (cytosol)
   Genes: (EC90111_RS13925 or EC90111_RS15030) and EC90111_RS13920 and EC90111_RS13930
   MetaNetX MNXR26703

21. Dimethyl sulfoxide reductase (Menaquinol), periplasmatic (DMSORmqpp)
   Dimethyl sulfoxide [periplasm] + Menaquinol 8 [cytosol] → Dimethyl sulfide [periplasm] + H2O [periplasm] + Menaquinone 8 [cytosol]

22. Ammonia-forming cytochrome c nitrite reductase, periplasmic (Menaquinol), periplasmatic (NO2rPmqpp)
   2 H+ [periplasm] + 3 Menaquinol 8 [cytosol] + Nitrite [periplasm] → 2 H2O [periplasm] + 3 Menaquinone 8 [cytosol] + Ammonium [periplasm]

23. Nitrate reductase (Menaquinol-8), periplasmatic (NO3R2pp)
   2 H+ [cytosol] + Menaquinol 8 [cytosol] + Nitrate [cytosol] → H2O [cytosol] + 2 H+ [periplasm] + Menaquinone 8 [cytosol] + Nitrite [cytosol]

24. Cytochrome c nitrite reductase (NTRIR5), EC 1.7.2.2
   6 Ferricytochrome c + 2 H2O + Ammonium ⇌ 6 Ferrocytochrome C + 8 H+ + Nitrite  (cytosol)
   Genes: EC90111_RS19050
   MetaNetX MNXR93873

25. Respiratory nitrate reductase, periplasmic (Menaquinol), periplasmatic (NO3rPmqpp)
   Menaquinol 8 [cytosol] + Nitrate [periplasm] → H2O [periplasm] + Menaquinone 8 [cytosol] + Nitrite [periplasm]

26. Ammonia-forming cytochrome c nitrite reductase, periplasmic (Ubiquinol), periplasmatic (NO2rPuqpp)
   2 H+ [periplasm] + Nitrite [periplasm] + 3 Ubiquinol-8 [cytosol] → 2 H2O [periplasm] + Ammonium [periplasm] + 3 Ubiquinone-8 [cytosol]

27. Trimethylamine N-oxide reductase (menaquinol 8) (TMAOR1), EC 1.6.6.9
   H+ + Menaquinol 8 + Trimethylamine N-oxide → H2O + Menaquinone 8 + trimethylamine  (cytosol)
   Genes: EC90111_RS13930 and (EC90111_RS13925 or EC90111_RS15030) and EC90111_RS13920
   MetaNetX MNXR26708

28. Trimethylamine N-oxide reductase menaquinol 8 (extracellular) irreversible, periplasmatic (TMAOR1epp)
   H+ [periplasm] + Menaquinol 8 [cytosol] + Trimethylamine N-oxide [periplasm] → H2O [periplasm] + Menaquinone 8 [cytosol] + trimethylamine [periplasm]

29. Trimethylamine N-oxide reductase demethylmenaquinol 8 (extracellular), periplasmatic (TMAOR2epp)
   2-Demethylmenaquinol 8 [cytosol] + H+ [periplasm] + Trimethylamine N-oxide [periplasm] ⇌ 2-Demethylmenaquinone 8 [cytosol] + H2O [periplasm] + trimethylamine [periplasm]

30. Hydrogenase (Demethylmenaquinone-8: 2 protons) (HYD3), EC 1.12.99.6
   2-Demethylmenaquinone 8 + Hydrogen → 2-Demethylmenaquinol 8  (cytosol)
   Genes: (EC90111_RS12390 or EC90111_RS07345) and (EC90111_RS12385 or EC90111_RS07330)
   MetaNetX MNXR69268

31. Dimethyl sulfoxide reductase (Demethylmenaquinol 8) (DMSOR2), EC 1.8.5.3
   2-Demethylmenaquinol 8 + Dimethyl sulfoxide → 2-Demethylmenaquinone 8 + Dimethyl sulfide + H2O  (cytosol)
   Genes: EC90111_RS13930 and EC90111_RS13920 and (EC90111_RS13925 or EC90111_RS15030)
   MetaNetX MNXR26772

32. NADH dehydrogenase (demethylmenaquinone-8 & 0 protons) (NADH9), EC 1.6.5.3
   2-Demethylmenaquinone 8 + H+ + NADH → 2-Demethylmenaquinol 8 + NAD+  (cytosol)
   Genes: EC90111_RS25615 or WP_000211045.1
   MetaNetX MNXR26765

33. Dimethyl sulfoxide reductase (2-demethylmenaquinone), periplasmatic (DMSORdmqpp)
   2-Demethylmenaquinol 8 [cytosol] + Dimethyl sulfoxide [periplasm] → 2-Demethylmenaquinone 8 [cytosol] + Dimethyl sulfide [periplasm] + H2O [periplasm]

34. Trimethylamine N-oxide reductase (demethylmenaquinol 8) (TMAOR2), EC 1.6.6.9
   2-Demethylmenaquinol 8 + H+ + Trimethylamine N-oxide → 2-Demethylmenaquinone 8 + H2O + trimethylamine  (cytosol)
   Genes: EC90111_RS13920 and (EC90111_RS13925 or EC90111_RS15030) and EC90111_RS13930
   MetaNetX MNXR26771

35. NADH dehydrogenase (ubiquinone-8 ) (NADH5), EC 1.6.5.3
   H+ + NADH + Ubiquinone-8 → NAD+ + Ubiquinol-8  (cytosol)
   Genes: WP_000211045.1 or EC90111_RS25615
   MetaNetX MNXR83430

36. NADH dehydrogenase (ubiquinone-8 & 3.5 protons), periplasmatic (NADH6pp)
   4.5 H+ [cytosol] + NADH [cytosol] + Ubiquinone-8 [cytosol] → 3.5 H+ [periplasm] + NAD+ [cytosol] + Ubiquinol-8 [cytosol]

37. Nitrate reductase (Ubiquinol-8), periplasmatic (NO3R1pp)
   2 H+ [cytosol] + Nitrate [cytosol] + Ubiquinol-8 [cytosol] → H2O [cytosol] + 2 H+ [periplasm] + Nitrite [cytosol] + Ubiquinone-8 [cytosol]

38. Respiratory nitrate reductase, periplasmic (Ubiquinol), periplasmatic (NO3rPuqpp)
   Nitrate [periplasm] + Ubiquinol-8 [cytosol] → H2O [periplasm] + Nitrite [periplasm] + Ubiquinone-8 [cytosol]

39. sn-glycerol 3-phosphate:quinone oxidoreductase (SNG3PQOR)
   Glycerol 3-phosphate + Chinone ⇌ Dihydroxyacetone phosphate + Hydroquinone  (cytosol)
   Genes: WP_000448153.1

Genes: EC90111_RS13925, EC90111_RS15030, EC90111_RS13920, EC90111_RS13930, WP_000055996.1, EC90111_RS14130, EC90111_RS11810, EC90111_RS03070, WP_000796320.1, EC90111_RS18200, EC90111_RS12390, EC90111_RS07345, EC90111_RS12385, EC90111_RS07330, WP_000211045.1, EC90111_RS25615, EC90111_RS19050, WP_000448153.1